Pathway: Nucleotide metabolism - Neurospora crassa
KEGG pathway ncr01232
Organism: Neurospora crassa (Eukaryotes > Fungi > Ascomycetes > Sordariomycetes)
Genes are placed on KEGG's reference pathway by orthology. The organism may not use every step.
Class: Pathway map

[Deoxyribonucleotide biosynthesis, ADP/GDP/CDP/UDP => dATP/dGTP/dCTP/dUTP (module M00053, complete in this genome)]
(1) ADP => dADP. dADP + Thioredoxin disulfide + H2O <=> Thioredoxin + ADP (R02017, EC 1.17.4.1). Catalysed by ribonucleoside-diphosphate reductase subunit M1: un-24 (NCU03539); ribonucleoside-diphosphate reductase subunit M2: NCU07887.
(2) dADP <=> dATP. ATP + dADP <=> ADP + dATP (R01137, EC 2.7.4.6). Catalysed by nucleoside-diphosphate kinase: ndk-1 (NCU04202).
(3) New starting compound: GDP => dGDP. dGDP + Thioredoxin disulfide + H2O <=> GDP + Thioredoxin (R02019, EC 1.17.4.1). Catalysed by ribonucleoside-diphosphate reductase subunit M1: un-24; ribonucleoside-diphosphate reductase subunit M2: NCU07887.
(4) dGDP <=> dGTP. ATP + dGDP <=> ADP + dGTP (R01857, EC 2.7.4.6). Catalysed by nucleoside-diphosphate kinase: ndk-1.
(5) New starting compound: CDP => dCDP. dCDP + Thioredoxin disulfide + H2O <=> Thioredoxin + CDP (R02024, EC 1.17.4.1). Catalysed by ribonucleoside-diphosphate reductase subunit M1: un-24; ribonucleoside-diphosphate reductase subunit M2: NCU07887.
(6) dCDP <=> dCTP. ATP + dCDP <=> ADP + dCTP (R02326, EC 2.7.4.6). Catalysed by nucleoside-diphosphate kinase: ndk-1.
(7) New starting compound: UDP <=> dUDP. dUDP + Thioredoxin disulfide + H2O <=> Thioredoxin + UDP (R02018, EC 1.17.4.1). Catalysed by ribonucleoside-diphosphate reductase subunit M1: un-24; ribonucleoside-diphosphate reductase subunit M2: NCU07887.
(8) dUDP <=> dUTP. ATP + dUDP <=> ADP + dUTP (R02331, EC 2.7.4.6). Catalysed by nucleoside-diphosphate kinase: ndk-1.

[Pyrimidine deoxyribonucleotide biosynthesis, UDP => dTTP (module M00938, complete in this genome)]
(1) UDP <=> dUDP. Reaction R02018 (un-24, NCU07887), as in step 7 of module M00053.
(2) dUDP <=> dUTP. Reaction R02331 (ndk-1), as in step 8 of module M00053.
(3) dUTP => dUMP. dUTP + H2O <=> dUMP + Diphosphate (R02100, EC 3.6.1.23). Catalysed by dUTP diphosphatase: NCU10893.
(4) dUMP => dTMP. dUMP + 5,10-Methylenetetrahydrofolate <=> Dihydrofolate + dTMP (R02101, EC 2.1.1.45). Catalysed by thymidylate synthase: NCU10053.
(5) dTMP => dTDP. ATP + dTMP <=> ADP + dTDP (R02094, EC 2.7.4.9). Catalysed by dTMP kinase: NCU07773.
(6) dTDP <=> dTTP. ATP + dTDP <=> ADP + dTTP (R02093, EC 2.7.4.6). Catalysed by nucleoside-diphosphate kinase: ndk-1.

[Adenine ribonucleotide biosynthesis, IMP => ADP,ATP (module M00049, complete in this genome)]
(1) IMP => N6-(1,2-Dicarboxyethyl)-AMP. GTP + IMP + L-Aspartate <=> GDP + Orthophosphate + N6-(1,2-Dicarboxyethyl)-AMP (R01135, EC 6.3.4.4). Catalysed by adenylosuccinate synthase: ad-8 (NCU09789).
(2) N6-(1,2-Dicarboxyethyl)-AMP => AMP. N6-(1,2-Dicarboxyethyl)-AMP <=> Fumarate + AMP (R01083, EC 4.3.2.2). Catalysed by adenylosuccinate lyase: ad-4 (NCU06187).
(3) AMP <=> ADP. ATP + AMP <=> 2 ADP (R00127, EC 2.7.4.3). Catalysed by adenylate kinase: NCU01550; adenylate kinase: NCU10220. Alternatively: Nucleoside triphosphate + AMP <=> NDP + ADP (R00333, EC 2.7.4.10). Catalysed by nucleoside-triphosphate--adenylate kinase: NCU03216.
(4) ADP <=> ATP. ATP + NDP <=> ADP + Nucleoside triphosphate (R00331, EC 2.7.4.6). Catalysed by nucleoside-diphosphate kinase: ndk-1.

[Guanine ribonucleotide biosynthesis, IMP => GDP,GTP (module M00050, complete in this genome)]
(1) IMP => Xanthosine 5'-phosphate. IMP + NAD+ + H2O <=> Xanthosine 5'-phosphate + NADH + H+ (R01130, EC 1.1.1.205). Catalysed by IMP dehydrogenase: NCU03117.
(2) Xanthosine 5'-phosphate => GMP. ATP + Xanthosine 5'-phosphate + Ammonia <=> AMP + Diphosphate + GMP (R01230, EC 6.3.5.2). Catalysed by GMP synthase (glutamine-hydrolysing): gua-3 (NCU02325). Alternatively: ATP + Xanthosine 5'-phosphate + L-Glutamine + H2O <=> AMP + Diphosphate + GMP + L-Glutamate (R01231, EC 6.3.5.2). Catalysed by GMP synthase (glutamine-hydrolysing): gua-3.
(3) GMP <=> GDP. ATP + GMP <=> ADP + GDP (R00332, EC 2.7.4.8). Catalysed by guanylate kinase: NCU06300.
(4) GDP <=> GTP. ATP + GDP <=> ADP + GTP (R00330, EC 2.7.4.6). Catalysed by nucleoside-diphosphate kinase: ndk-1.

[Pyrimidine ribonucleotide biosynthesis, UMP => UDP/UTP,CDP/CTP (module M00052, complete in this genome)]
(1) UMP <=> UDP. ATP + UMP <=> ADP + UDP (R00158, EC 2.7.4.14). Catalysed by UMP-CMP kinase: NCU02812, NCU12069.
(2) UDP <=> UTP. ATP + UDP <=> ADP + UTP (R00156, EC 2.7.4.6). Catalysed by nucleoside-diphosphate kinase: ndk-1.
(3) UTP => CTP. ATP + UTP + Ammonia <=> ADP + Orthophosphate + CTP (R00571, EC 6.3.4.2). Catalysed by CTP synthase: NCU00261. Alternatively: ATP + UTP + L-Glutamine + H2O <=> ADP + Orthophosphate + CTP + L-Glutamate (R00573, EC 6.3.4.2). Catalysed by CTP synthase: NCU00261.
(4) CTP <=> CDP. ATP + CDP <=> ADP + CTP (R00570, EC 2.7.4.6). Catalysed by nucleoside-diphosphate kinase: ndk-1.

[Adenine ribonucleotide degradation, AMP => Urate (module M00958, partly present)]
(1) AMP => IMP. AMP + H2O <=> IMP + Ammonia (R00181, EC 3.5.4.6). Catalysed by AMP deaminase: NCU02979.
(2) IMP => Inosine. IMP + H2O <=> Inosine + Orthophosphate (R01126, EC 3.1.3.99, 3.1.3.-). Catalysed by IMP and pyridine-specific 5'-nucleotidase: NCU01945.
(3) From the substrate of step 1: AMP => Adenosine. Reaction R00183. No gene is listed for this step.
(4) Adenosine => Inosine. Adenosine + H2O <=> Inosine + Ammonia (R01560, EC 3.5.4.4). Catalysed by adenosine deaminase CECR1: NCU04048, NCU04642.
(5) Inosine <=> Hypoxanthine. Reaction R01863. No gene is listed for this step.
(6) Hypoxanthine => Xanthine. Hypoxanthine + NAD+ + H2O <=> Xanthine + NADH + H+ (R01768, EC 1.17.1.4). Catalysed by xanthine dehydrogenase/oxidase: xdh-1 (NCU03350). Alternatively: Hypoxanthine + Oxygen + H2O <=> Xanthine + Hydrogen peroxide (R01769, EC 1.17.3.2). Catalysed by xanthine dehydrogenase/oxidase: xdh-1.
(7) Xanthine => Urate. Xanthine + NAD+ + H2O <=> Urate + NADH + H+ (R02103, EC 1.17.1.4). Catalysed by xanthine dehydrogenase/oxidase: xdh-1. Alternatively: Xanthine + H2O + Oxygen <=> Urate + Hydrogen peroxide (R02107, EC 1.17.3.2). Catalysed by xanthine dehydrogenase/oxidase: xdh-1.

[Further reactions]
* Guanine => Xanthine. Guanine + H2O <=> Xanthine + Ammonia (R01676, EC 3.5.4.3). Catalysed by guanine deaminase: NCU07309, NCU09621.
* ADP => AMP. ADP + H2O <=> AMP + Orthophosphate (R00122, EC 3.6.1.5). Catalysed by Golgi apyrase: NCU08027.
* Adenine <=> AMP. AMP + Diphosphate <=> Adenine + 5-Phospho-alpha-D-ribose 1-diphosphate (R00190, EC 2.4.2.7). Catalysed by adenine phosphoribosyltransferase: NCU02090.
* GDP => GMP. GDP + H2O <=> GMP + Orthophosphate (R00328, EC 3.6.1.5). Catalysed by Golgi apyrase: NCU08027.
* dGMP => Deoxyguanosine. dGMP + H2O <=> Deoxyguanosine + Orthophosphate (R01968, EC 3.1.3.89). Catalysed by 5'-deoxynucleotidase: NCU04470.
* dGMP <=> dGDP. ATP + dGMP <=> ADP + dGDP (R02090, EC 2.7.4.8). Catalysed by guanylate kinase: NCU06300.
* CDP => CMP. CDP + H2O <=> CMP + Orthophosphate (R00514, EC 3.6.1.5). Catalysed by Golgi apyrase: NCU08027.
* Cytosine => Uracil. Cytosine + H2O <=> Uracil + Ammonia (R00974, EC 3.5.4.1). Catalysed by cytosine/creatinine deaminase: NCU07413.
* Uracil => UMP. UMP + Diphosphate <=> Uracil + 5-Phospho-alpha-D-ribose 1-diphosphate (R00966, EC 2.4.2.9). Catalysed by uracil phosphoribosyltransferase: NCU01446, NCU06261.
* Uridine => UMP. ATP + Uridine <=> ADP + UMP (R00964, EC 2.7.1.48). Catalysed by uridine kinase: NCU05224.
* Uridine => UMP. GTP + Uridine <=> GDP + UMP (R00968, EC 2.7.1.48). Catalysed by uridine kinase: NCU05224.
* Uridine => Uracil. Uridine + H2O <=> Uracil + D-Ribose (R01080, EC 3.2.2.3). Catalysed by uridine nucleosidase: NCU02055.
* Cytidine => CMP. ATP + Cytidine <=> ADP + CMP (R00513, EC 2.7.1.48). Catalysed by uridine kinase: NCU05224.
* CMP <=> CDP. ATP + CMP <=> ADP + CDP (R00512, EC 2.7.4.14). Catalysed by UMP-CMP kinase: NCU02812, NCU12069.
* Cytidine => CMP. GTP + Cytidine <=> GDP + CMP (R00517, EC 2.7.1.48). Catalysed by uridine kinase: NCU05224.
* Cytidine => Uridine. Cytidine + H2O <=> Uridine + Ammonia (R01878, EC 3.5.4.5). Catalysed by cytidine deaminase: NCU08359.
* dCMP => dUMP. dCMP + H2O <=> dUMP + Ammonia (R01663, EC 3.5.4.12). Catalysed by dCMP deaminase: NCU06673.
* dUMP => dUDP. ATP + dUMP <=> ADP + dUDP (R02098, EC 2.7.4.9). Catalysed by dTMP kinase: NCU07773.
* dUMP => Deoxyuridine. dUMP + H2O <=> Deoxyuridine + Orthophosphate (R02102, EC 3.1.3.89). Catalysed by 5'-deoxynucleotidase: NCU04470.
* dCMP => Deoxycytidine. dCMP + H2O <=> Deoxycytidine + Orthophosphate (R01664, EC 3.1.3.89). Catalysed by 5'-deoxynucleotidase: NCU04470.
* dCMP <=> dCDP. ATP + dCMP <=> ADP + dCDP (R01665, EC 2.7.4.14). Catalysed by UMP-CMP kinase: NCU02812, NCU12069.
* Deoxycytidine => Deoxyuridine. Deoxycytidine + H2O <=> Deoxyuridine + Ammonia (R02485, EC 3.5.4.5). Catalysed by cytidine deaminase: NCU08359.
* dTMP => Thymidine. dTMP + H2O <=> Thymidine + Orthophosphate (R01569, EC 3.1.3.89). Catalysed by 5'-deoxynucleotidase: NCU04470.
* dTDP => dTMP. dTDP + H2O <=> dTMP + Orthophosphate (R02092, EC 3.6.1.5). Catalysed by Golgi apyrase: NCU08027.
* dTTP => dTDP. dTTP + H2O <=> dTDP + Orthophosphate (R02095, EC 3.6.1.5). Catalysed by Golgi apyrase: NCU08027.
* dTTP => dTMP. dTTP + H2O <=> dTMP + Diphosphate (R11323, EC 3.6.1.-). Catalysed by nucleoside triphosphate pyrophosphatase: NCU03130.
* Adenosine <=> AMP. ATP + Adenosine <=> ADP + AMP (R00185, EC 2.7.1.20). Catalysed by adenosine kinase: NCU00414.
* ATP => ADP. ATP + H2O <=> ADP + Orthophosphate (R00086, EC 3.6.1.5). Catalysed by Golgi apyrase: NCU08027.
* GTP => GDP. GTP + H2O <=> GDP + Orthophosphate (R00335, EC 3.6.1.5). Catalysed by Golgi apyrase: NCU08027.
* UTP => UDP. UTP + H2O <=> UDP + Orthophosphate (R00159, EC 3.6.1.5). Catalysed by Golgi apyrase: NCU08027.
* UTP => UMP. UTP + H2O <=> UMP + Diphosphate (R00662, EC 3.6.1.-). Catalysed by nucleoside triphosphate pyrophosphatase: NCU03130.
* CTP => CMP. CTP + H2O <=> CMP + Diphosphate (R00515, EC 3.6.1.-). Catalysed by nucleoside triphosphate pyrophosphatase: NCU03130.
* CTP => CDP. CTP + H2O <=> CDP + Orthophosphate (R00569, EC 3.6.1.5). Catalysed by Golgi apyrase: NCU08027.
* XTP => Xanthosine 5'-phosphate. XTP + H2O <=> Xanthosine 5'-phosphate + Diphosphate (R02720, EC 3.6.1.66). Catalysed by XTP/dITP diphosphohydrolase: NCU01441.
* dIDP <=> dITP. ATP + dIDP <=> ADP + dITP (R03530, EC 2.7.4.6). Catalysed by nucleoside-diphosphate kinase: ndk-1.
* dITP => 2'-Deoxyinosine 5'-phosphate. dITP + H2O <=> 2'-Deoxyinosine 5'-phosphate + Diphosphate (R03531, EC 3.6.1.66). Catalysed by XTP/dITP diphosphohydrolase: NCU01441.
* 2'-Deoxyinosine 5'-phosphate => Deoxyinosine. 2'-Deoxyinosine 5'-phosphate + H2O <=> Deoxyinosine + Orthophosphate (R12958, EC 3.1.3.89). Catalysed by 5'-deoxynucleotidase: NCU04470.
* ITP => IDP. ITP + H2O <=> IDP + Orthophosphate (R00719, EC 3.6.1.5). Catalysed by Golgi apyrase: NCU08027.
* IDP <=> ITP. ATP + IDP <=> ADP + ITP (R00722, EC 2.7.4.6). Catalysed by nucleoside-diphosphate kinase: ndk-1.
* IDP => IMP. IDP + H2O <=> IMP + Orthophosphate (R00961, EC 3.6.1.5). Catalysed by Golgi apyrase: NCU08027.
* dAMP <=> dADP. ATP + dAMP <=> ADP + dADP (R01547, EC 2.7.4.3). Catalysed by adenylate kinase: NCU01550; adenylate kinase: NCU10220.
* dAMP => Deoxyadenosine. dAMP + H2O <=> Deoxyadenosine + Orthophosphate (R02088, EC 3.1.3.89). Catalysed by 5'-deoxynucleotidase: NCU04470.
* Deoxyadenosine => Deoxyinosine. Deoxyadenosine + H2O <=> Deoxyinosine + Ammonia (R02556, EC 3.5.4.4). Catalysed by adenosine deaminase CECR1: NCU04048, NCU04642.

[Modules complete in this genome]
* Adenine ribonucleotide biosynthesis, IMP => ADP,ATP (M00049)
* Guanine ribonucleotide biosynthesis, IMP => GDP,GTP (M00050)
* Pyrimidine ribonucleotide biosynthesis, UMP => UDP/UTP,CDP/CTP (M00052)
* Deoxyribonucleotide biosynthesis, ADP/GDP/CDP/UDP => dATP/dGTP/dCTP/dUTP (M00053)
* Pyrimidine deoxyribonucleotide biosynthesis, UDP => dTTP (M00938)
